iECSP_1301 (pascalaldo/bigg_models_data), a genome-scale metabolic model of an organism or community that the file does not name: subsystems with one or two reactions

Transport Outer Membrane
- H+ [periplasm] + Salmochelin-S4-Fe-III [extracellular space] → H+ [cytosol] + Salmochelin-S4-Fe-III [periplasm]. Salmochelin S4 Fe III transport via ton system extracellular, encoded by (ECSP_0637 or ECSP_3033) and (ECSP_1644 and ECSP_3982 and ECSP_3983).

Histidine metabolism
- Urocanate + H2O → 4-Imidazolone-5-propanoate in the cytosol. urocanate hydratase, no gene assigned. Closed in the default model.

Translation
- 2 H+ + Uracil + alpha-D-Ribose 5-phosphate → H2O + Pseudouridine 5-phosphate in the cytosol. Pseudouridylate synthase, encoded by ECSP_3541.

Glutamate metabolism
- L-Glutamine + 2-Oxoglutarate + H+ + Nicotinamide adenine dinucleotide phosphate - reduced → Nicotinamide adenine dinucleotide phosphate + 2 L-Glutamate in the cytosol. glutamate synthase NADPH (EC 1.4.1.13), encoded by ECSP_4187 and ECSP_4188.

Urea Cycle
- H2O + 2 H+ + Urea → CO2 + 2 Ammonium in the cytosol. urease (EC 3.5.1.5), encoded by ECSP_1250 and ECSP_1251 and ECSP_1249.

Tryptophan metabolism
- 2-Oxoglutarate + L-Tryptophan ⇌ L-Glutamate + Indolepyruvate in the cytosol. tryptophan transaminase (EC 2.6.1.27), encoded by ECSP_5150.

Benzoate degradation
- Coenzyme A + 3-Oxoadipyl-CoA → Acetyl-CoA + Succinyl-CoA in the cytosol. 3-oxoadipyl-CoA thiolase (EC 2.3.1.16, 2.3.1.174), encoded by ECSP_3797.

purine metabolism
- ATP + dAMP ⇌ ADP + dADP in the cytosol. adenylate kinase, encoded by ECSP_0541.

penicillin breakdown
- Penicillin G [extracellular space] ⇌ Penicillin G [periplasm]. Penicillin transport via outer membrane porin, encoded by ECSP_0275 or ECSP_1034 or ompN or ECSP_3094.
- 6 Aminopenicillanic acid [extracellular space] ⇌ 6 Aminopenicillanic acid [periplasm]. 6 aminopenicillanic acid transport via outer membrane porin, encoded by ECSP_0275 or ECSP_1034 or ompN or ECSP_3094.

Lipopolysaccharide Biosynthesis Recycling
- periplasmic lipid A binding protein + 1' Phosphoethanolamin lipidIVa → 1' Phosphoethanolamin lipidIVa in the periplasm. phosphoethanolamine lipid IVa transport via vector periplasm to extracellular, encoded by (ECSP_4176 and ECSP_5362 and ECSP_5363) or (ECSP_4176 and ECSP_5362 and ECSP_5363 and ECSP_4174).
- 1' Phosphoethanolamin lipidIVa [periplasm] → periplasmic lipid A binding protein [periplasm] + 1' Phosphoethanolamin lipidIVa [extracellular space]. phosphoethanolamine lipid IVa transport via vector periplasm to extracellular, encoded by ECSP_0059 and ECSP_0694.

Aromatic Acid Breakdown
- Phenylacetic acid [extracellular space] ⇌ Phenylacetic acid [periplasm]. Phenylacetic acid transport via outer membrane porin, encoded by ECSP_0275 or ECSP_1034 or ompN or ECSP_3094.